bin40.mdl (vicru93/Community-scale-metabolic-modelling-in-AD): Phenylalanine, tyrosine and tryptophan biosynthesis
Organism: an organism or community that the file does not name
11 reactions and 18 genes.
The model file names no subsystems; reactions are grouped by the subsystem or pathway that their identifiers have in BiGG, VMH, KEGG or MetaCyc, so a group may be only a fragment of its pathway.

1. L-arogenate:2-oxoglutarate aminotransferase (rxn01270_c0), EC 2.6.1.78, 2.6.1.57
   Oxaloacetate + Pretyrosine <=> L-Aspartate + Prephenate  (cytosol)
   Genes: bin40.fa_assembly.RAST.CDS.951

2. Prephenate:NAD+ oxidoreductase(decarboxylating) (rxn01268_c0), EC 1.3.1.12
   NAD + Prephenate => NADH + CO2 + p-hydroxyphenylpyruvate  (cytosol)
   Genes: bin40.fa_assembly.RAST.CDS.647 and bin40.fa_assembly.RAST.CDS.647_mRNA

3. prephenate hydro-lyase (decarboxylating; phenylpyruvate-forming) (rxn01000_c0), EC 4.2.1.51, 4.2.1.91
   H+ + Prephenate => H2O + CO2 + Phenylpyruvate  (cytosol)
   Genes: bin40.fa_assembly.RAST.CDS.649 or bin40.fa_assembly.RAST.CDS.649

4. Phosphoenolpyruvate:D-erythrose-4-phosphate C-(1-carboxyvinyl)transferase (phosphate hydrolysing, 2-carboxy-2-oxoethyl-forming) (rxn01332_c0), EC 2.5.1.54, 4.1.2.15
   H2O + Phosphoenolpyruvate + D-Erythrose4-phosphate => Phosphate + DAHP  (cytosol)
   Genes: bin40.fa_assembly.RAST.CDS.645 and bin40.fa_assembly.RAST.CDS.645_mRNA and bin40.fa_assembly.RAST.CDS.209 and bin40.fa_assembly.RAST.CDS.209_mRNA

5. 2-Dehydro-3-deoxy-D-arabino-heptonate 7-phosphate phosphate-lyase (cyclyzing) (rxn02212_c0), EC 4.2.3.4
   DAHP => Phosphate + 5-Dehydroquinate  (cytosol)
   Genes: bin40.fa_assembly.RAST.CDS.208 and bin40.fa_assembly.RAST.CDS.208_mRNA

6. 3-Dehydroquinate hydro-lyase (rxn02213_c0), EC 4.2.1.10
   5-Dehydroquinate => H2O + 3-Dehydroshikimate  (cytosol)
   Genes: bin40.fa_assembly.RAST.CDS.650_mRNA and bin40.fa_assembly.RAST.CDS.650

7. Shikimate:NADP+ 3-oxidoreductase (rxn01740_c0), EC 1.1.1.25, 1.1.1.282
   NADPH + H+ + 3-Dehydroshikimate => NADP + Shikimate  (cytosol)

8. ATP:shikimate 3-phosphotransferase (rxn01739_c0), EC 2.7.1.71
   ATP + Shikimate => ADP + H+ + 3-phosphoshikimate  (cytosol)
   Genes: bin40.fa_assembly.RAST.CDS.370_mRNA and bin40.fa_assembly.RAST.CDS.370 and bin40.fa_assembly.RAST.CDS.210 and bin40.fa_assembly.RAST.CDS.210_mRNA

9. Phosphoenolpyruvate:3-phosphoshikimate 5-O-(1-carboxyvinyl)-transferase (rxn02476_c0), EC 2.5.1.19
   Phosphoenolpyruvate + 3-phosphoshikimate <=> Phosphate + 5-O--1-Carboxyvinyl-3-phosphoshikimate  (cytosol)
   Genes: bin40.fa_assembly.RAST.CDS.647 and bin40.fa_assembly.RAST.CDS.647_mRNA

10. 5-O-(1-Carboxyvinyl)-3-phosphoshikimate phosphate-lyase (chorismate-forming) (rxn01255_c0), EC 4.2.3.5
   5-O--1-Carboxyvinyl-3-phosphoshikimate => Phosphate + Chorismate  (cytosol)
   Genes: bin40.fa_assembly.RAST.CDS.648 and bin40.fa_assembly.RAST.CDS.648_mRNA

11. Chorismate pyruvatemutase (rxn01256_c0), EC 5.4.99.5
   Chorismate => Prephenate  (cytosol)
   Genes: bin40.fa_assembly.RAST.CDS.649 or bin40.fa_assembly.RAST.CDS.649